Pentose and glucuronate interconversions in Brevibacterium massiliense 5401308
Subsystem of AGORA 1.03 Brevibacterium massiliense 5401308, a genome-scale metabolic model of Brevibacterium massiliense 5401308. It holds 7 reactions and 6 genes.

1. 2,5-dioxopentanoate:NADP+ 5-oxidoreductase (25DOPOX)
   2,5-Dioxopentanoate + H2O + NADP+ <=> 2-Oxoglutarate + 2 H+ + NADPH  (cytosol)
   Genes: g.25151.CDS.54

2. L-arabinose isomerase (ARAI), EC 5.3.1.4, 5.3.1.5
   L-arabinose <=> L-Ribulose  (cytosol)
   Genes: g.25151.CDS.1385

3. D ribose aldose ketose isomerase (DRIBI)
   D-ribose <=> D-ribulose  (cytosol)
   Genes: g.25151.CDS.1755

4. Ribulose isomerase, irreversible (RBLIi)
   D-ribulose => D-Arabinose  (cytosol)
   Genes: unknown gene

5. L-ribulose-5-phosphate 3-epimerase (RB5PE)
   L-Ribulose 5-phosphate <=> L-Xylulose 5-phosphate  (cytosol)
   Genes: 1176165.3.peg.1108

6. UDPglucoseNAD+ oxidoreductase (UDPGDr)
   H2O + 2 NAD+ + UDPglucose <=> 3 H+ + 2 NADH + UDP-D-glucuronate  (cytosol)
   Genes: g.25151.CDS.1465

7. xylose isomerase (XYLI1), EC 5.3.1.5
   aldehydo-D-xylose <=> D-xylulose  (cytosol)
   Genes: g.25151.CDS.1839

Genes: g.25151.CDS.54, g.25151.CDS.1385, g.25151.CDS.1755, 1176165.3.peg.1108, g.25151.CDS.1465, g.25151.CDS.1839